Phosphatidylcholine Biosynthesis PC(22:6(4Z,7Z,10Z,13Z,16Z,19Z)/20:1(11Z)) (PW132964)

Organism: Mus musculus
Category: Metabolic
Propagated by homology from PW015853

Summary:
Phosphatidylcholines (PC) are a class of phospholipids that incorporate a phosphocholine headgroup into a diacylglycerol backbone. They are the most abundant phospholipid in eukaryotic cell membranes and has both structural and signalling roles. In eukaryotes, there exist two phosphatidylcholine biosynthesis pathways: the Kennedy pathway and the methylation pathway. The Kennedy pathway begins with the direct phosphorylation of free choline into phosphocholine followed by conversion into CDP-choline and subsequently phosphatidylcholine. It is the major synthesis route in animals. The methylation pathway involves the 3 successive methylations of phosphatidylethanolamine to form phosphatidylcholine. The first reaction of the Kennedy pathway involves the cytosol-localized enzyme choline/ethanolamine kinase catalyzing the conversion of choline into phosphocholine. Second, choline-phosphate cytidylyltransferase, localized to the endoplasmic reticulum membrane, catalyzes the conversion of phosphocholine to CDP-choline. Last, choline/ethanolaminephosphotransferase catalyzes phosphatidylcholine biosynthesis from CDP-choline. It requires either magnesium or manganese ions as cofactors. A parallel Kennedy pathway forms phosphatidylethanolamine from ethanolamine - the only difference being a different enzyme, ethanolamine-phosphate cytidylyltransferase, catalyzing the second step. Phosphatidylethanolamine is also synthesized from phosphatidylserine in the mitochondrial membrane by phosphatidylserine decarboxylase. Phosphatidylethanolamine funnels into the methylation pathway in which phosphatidylethanolamine N-methyltransferase (PEMT) then catalyzes three sequential N-methylation steps to convert phosphatidylethanolamine to phosphatidylcholine. PEMT uses S-adenosyl-L-methionine as a methyl donor.

Reactions among these elements:
1. Ethanolamine + Adenosine triphosphate => O-Phosphoethanolamine + Adenosine diphosphate + Hydrogen Ion; enzyme: Choline/ethanolamine kinase (Chka)
2. Cytidine triphosphate + O-Phosphoethanolamine => Pyrophosphate + CDP-ethanolamine; enzyme: Ethanolamine-phosphate cytidylyltransferase (Pcyt2)
3. CDP-ethanolamine + DG(22:6(4Z,7Z,10Z,13Z,16Z,19Z)/20:1(11Z)/0:0) => Cytidine monophosphate + PE(22:6(4Z,7Z,10Z,13Z,16Z,19Z)/20:1(11Z)); enzyme: Choline/ethanolaminephosphotransferase
4. S-Adenosylmethionine + PE(22:6(4Z,7Z,10Z,13Z,16Z,19Z)/20:1(11Z)) => S-Adenosylhomocysteine + PE-NMe(22:6(4Z,7Z,10Z,13Z,16Z,19Z)/20:1(11Z)); enzyme: Phosphatidylethanolamine N-methyltransferase
5. PE-NMe(22:6(4Z,7Z,10Z,13Z,16Z,19Z)/20:1(11Z)) + S-Adenosylmethionine => PE-NMe2(22:6(4Z,7Z,10Z,13Z,16Z,19Z)/20:1(11Z)) + S-Adenosylhomocysteine; enzyme: Phosphatidylethanolamine N-methyltransferase
6. S-Adenosylmethionine + PE-NMe2(22:6(4Z,7Z,10Z,13Z,16Z,19Z)/20:1(11Z)) => S-Adenosylhomocysteine + PC(22:6(4Z,7Z,10Z,13Z,16Z,19Z)/20:1(11Z)); enzyme: Phosphatidylethanolamine N-methyltransferase
7. Choline + Adenosine triphosphate => Phosphorylcholine + Adenosine diphosphate; enzyme: Choline/ethanolamine kinase (Chka)
8. Phosphorylcholine + Cytidine triphosphate + Hydrogen Ion => CDP-Choline + Pyrophosphate; enzyme: Choline-phosphate cytidylyltransferase (Pcyt1a)
9. CDP-Choline + DG(22:6(4Z,7Z,10Z,13Z,16Z,19Z)/20:1(11Z)/0:0) => Cytidine monophosphate + Hydrogen Ion + PC(22:6(4Z,7Z,10Z,13Z,16Z,19Z)/20:1(11Z)); enzyme: Choline/ethanolaminephosphotransferase
10. PS(22:6(4Z,7Z,10Z,13Z,16Z,19Z)/20:1(11Z)) => PE(22:6(4Z,7Z,10Z,13Z,16Z,19Z)/20:1(11Z)) + Carbon dioxide; enzyme: Phosphatidylserine decarboxylase

Proteins:
Ethanolamine-phosphate cytidylyltransferase (Pcyt2, Q922E4); Phosphatidylethanolamine N-methyltransferase (Pemt, Q61907); Phosphatidylethanolamine N-methyltransferase (Pemt, Q8R0I1); Choline-phosphate cytidylyltransferase; Choline/ethanolamine kinase; Choline/EthanolaminePhosphoTransferase

Genes in the diagram:
Chka, Cept1

Metabolites:
Adenosine diphosphate; Adenosine triphosphate; Carbon dioxide; CDP-Choline; CDP-ethanolamine; Choline; Cytidine monophosphate; Cytidine triphosphate; DG(22:6(4Z,7Z,10Z,13Z,16Z,19Z)/20:1(11Z)/0:0); Ethanolamine; Hydrogen Ion; O-Phosphoethanolamine; PC(22:6(4Z,7Z,10Z,13Z,16Z,19Z)/20:1(11Z)); PE(22:6(4Z,7Z,10Z,13Z,16Z,19Z)/20:1(11Z)); PE-NMe(22:6(4Z,7Z,10Z,13Z,16Z,19Z)/20:1(11Z)); PE-NMe2(22:6(4Z,7Z,10Z,13Z,16Z,19Z)/20:1(11Z)); Phosphorylcholine; PS(22:6(4Z,7Z,10Z,13Z,16Z,19Z)/20:1(11Z)); Pyrophosphate; S-Adenosylhomocysteine; S-Adenosylmethionine